iML1515_old (hongzhonglu/AlphaGEM): Threonine and Lysine Metabolism
Organism: Escherichia coli str. K-12 substr. MG1655
20 reactions and 26 genes.

reaction | equation | compartment | EC | gene rule | PMID
SDPDS: succinyl-diaminopimelate desuccinylase | N-Succinyl-LL-2,6-diaminoheptanedioate + H2O => 26dap__LL + Succinate | cytosol | 3.5.1.18 | dapE [b2472] | -
DAPE: diaminopimelate epimerase | 26dap__LL <=> meso-2,6-Diaminoheptanedioate | cytosol | 5.1.1.7 | dapF [b3809] | -
DAPDC: diaminopimelate decarboxylase | H+ + meso-2,6-Diaminoheptanedioate => CO2 + L-Lysine | cytosol | 4.1.1.20 | lysA [b2838] | -
LYSAM: lysine 2,3-aminomutase | L-Lysine <=> (3S)-3,6-Diaminohexanoate | cytosol | 5.4.3.2 | epmB [b4146] | -
LYSDC: lysine decarboxylase | L-Lysine + H+ => 1,5-Diaminopentane + CO2 | cytosol | 4.1.1.18 | ldcC [b0186] or cadA [b4131] | -
HSK: homoserine kinase | L-Homoserine + ATP => O-Phospho-L-homoserine + H+ + ADP | cytosol | 2.7.1.39 | thrB [b0003] | -
THRS: threonine synthase | O-Phospho-L-homoserine + H2O => L-Threonine + Phosphate | cytosol | 4.2.3.1 | thrC [b0004] | -
THRAi: Threonine aldolase | L-Threonine => Acetaldehyde + Glycine | cytosol | - | glyA [b2551] or ltaE [b0870] | -
SDPTA: succinyldiaminopimelate transaminase | 2-Oxoglutarate + N-Succinyl-LL-2,6-diaminoheptanedioate <=> N-Succinyl-2-L-amino-6-oxoheptanedioate + L-Glutamate | cytosol | 2.6.1.17 | argD [b3359] or puuE [b1302] or astC [b1748] or gabT [b2662] or serC [b0907] | -
ASPK: aspartate kinase | L-Aspartate + ATP <=> 4-Phospho-L-aspartate + ADP | cytosol | 2.7.2.4 | thrA [b0002] or metL [b3940] or lysC [b4024] | -
ASAD: aspartate-semialdehyde dehydrogenase | L-Aspartate 4-semialdehyde + NADP+ + Phosphate <=> NADPH + H+ + 4-Phospho-L-aspartate | cytosol | 1.2.1.11 | asd [b3433] | -
HSDy: homoserine dehydrogenase (NADPH) | L-Homoserine + NADP+ <=> L-Aspartate 4-semialdehyde + NADPH + H+ | cytosol | 1.1.1.3 | metL [b3940] or thrA [b0002] | -
DHDPS: dihydrodipicolinate synthase | L-Aspartate 4-semialdehyde + Pyruvate => 2,3-Dihydrodipicolinate + 2 H2O + H+ | cytosol | - | dapA [b2478] | -
DHDPRy: dihydrodipicolinate reductase (NADPH) | 2,3-Dihydrodipicolinate + NADPH + H+ => 2,3,4,5-Tetrahydrodipicolinate + NADP+ | cytosol | 1.3.1.26 | dapB [b0031] | -
THDPS: tetrahydrodipicolinate succinylase | 2,3,4,5-Tetrahydrodipicolinate + H2O + Succinyl-CoA => N-Succinyl-2-L-amino-6-oxoheptanedioate + CoA | cytosol | 2.3.1.117 | dapD [b0166] | -
PTHRpp: phospho-L-threonine phosphatase (periplasmic) | L-Threonine O-3-phosphate + H2O => Phosphate + L-Threonine | periplasm | 3.1.3 | aphA [b4055] or phoA [b0383] | -
THRA2i: L-allo-Threonine Aldolase | L-Allo-threonine => Acetaldehyde + Glycine | cytosol | - | glyA [b2551] or ltaE [b0870] | -
ATHRDHr: L-allo-threonine dehydrogenase | NADP+ + L-Allo-threonine <=> NADPH + L-2-Amino-3-oxobutanoate + H+ | cytosol | 1.1.1.381 | ydfG [b1539] | -
AOBUTDs: L-2-amino-3-oxobutanoate decarboxylation (spontaneous) | L-2-Amino-3-oxobutanoate + H+ => Aminoacetone + CO2 | cytosol | 1.1.1.381 | none (spontaneous) | -
APPLDHr: aminopropanol dehydrogenase reversible | NADH + H+ + Aminoacetone <=> 1-Aminopropan-2-ol + NAD+ | cytosol | 1.1.1.75, 2.3.1.37 | gldA [b3945] | -

Genes: epmB, dapE, dapF, dapB, thrB, argD, puuE, astC, gabT, serC, thrC, thrA, metL, lysC, asd, lysA, dapA, aphA, phoA, dapD, ldcC, cadA, glyA, ltaE, ydfG, gldA